A KEGG organism pathway
Organism: Shigella flexneri 2002017 (serotype Fxv) (Prokaryotes > Bacteria > Enterobacteria > Shigella)
Genes are placed on KEGG's reference pathway by orthology. The organism may not use every step.

## Reactions
L-Aspartate => 4-Phospho-L-aspartate. ATP + L-Aspartate <=> ADP + 4-Phospho-L-aspartate (R00480, EC 2.7.2.4). Catalysed by aspartate kinase: lysC (SFxv_4558); bifunctional aspartokinase / homoserine dehydrogenase 1: thrA (SFxv_0001); bifunctional aspartokinase / homoserine dehydrogenase 2: metL (SFxv_4379).
Sulfate => Adenylyl sulfate. ATP + Sulfate <=> Diphosphate + Adenylyl sulfate (R00529, EC 2.7.7.4). Catalysed by sulfate adenylyltransferase subunit 1: cysN (SFxv_3042); sulfate adenylyltransferase subunit 2: cysD (SFxv_3043).
Pyruvate + L-Aspartate 4-semialdehyde => (2S,4S)-4-Hydroxy-2,3,4,5-tetrahydrodipicolinate. L-Aspartate 4-semialdehyde + Pyruvate <=> (2S,4S)-4-Hydroxy-2,3,4,5-tetrahydrodipicolinate + H2O (R10147, EC 4.3.3.7). Catalysed by 4-hydroxy-tetrahydrodipicolinate synthase: dapA (SFxv_2776).
(2S,4S)-4-Hydroxy-2,3,4,5-tetrahydrodipicolinate => 2,3,4,5-Tetrahydrodipicolinate. 2,3,4,5-Tetrahydrodipicolinate + NAD+ + H2O <=> (2S,4S)-4-Hydroxy-2,3,4,5-tetrahydrodipicolinate + NADH + H+ (R04198, EC 1.17.1.8). Catalysed by 4-hydroxy-tetrahydrodipicolinate reductase: dapB (SFxv_0029).
(2S,4S)-4-Hydroxy-2,3,4,5-tetrahydrodipicolinate => 2,3,4,5-Tetrahydrodipicolinate. 2,3,4,5-Tetrahydrodipicolinate + NADP+ + H2O <=> (2S,4S)-4-Hydroxy-2,3,4,5-tetrahydrodipicolinate + NADPH + H+ (R04199, EC 1.17.1.8). Catalysed by 4-hydroxy-tetrahydrodipicolinate reductase: dapB.

## Other genes on the map
asd (SFxv_3773): Aspartate-semialdehyde dehydrogenase [K00133; EC 1.2.1.11]

Name of this pathway: Monobactam biosynthesis - Shigella flexneri 2002017 (serotype Fxv)
KEGG pathway sfe00261
Class: Metabolism > Biosynthesis of other secondary metabolites

Monobactams are beta-lactam antibiotics containing a monocyclic beta-lactam nucleus, which is structurally different from penicillin and cephalosporin core structures with another fused ring. This diagram shows biosynthesis of nocardicin A, a naturally occurring monobactam, via the pentapeptide formed by condensation of L-4-hydroxyphenylglycine (L-pHPG), L-arginine and L-serine. Other naturally occurring monobactams are also shown but the biosynthetic pathway is not yet fully characterized. Sulfazecin and other 3-aminomonobactamic acid derivatives are derived from serine or threonine, and tabtoxinine-beta-lactam is a phytotoxin. Aztreonam, a synthetic monobactam originally isolated as SQ 26,180 from Chromobacterium violaceum, is the first clinically used monobactam.
